One subsystem of 180_genome (pavan-kumar-s/community_modelling), a genome-scale metabolic model of an organism or community that the file does not name: 38 reactions and 6 genes.

- CoA + 3-Oxoadipyl-CoA -> Acetyl-CoA + Succinyl-CoA in the cytosol. Succinyl-CoA:acetyl-CoA C-acyltransferase (EC 2.3.1.9, 2.3.1.16), encoded by NODE_1_1664645_1663482 or NODE_1_477156_478349.
- Acetyl-CoA + Propionyl-CoA <-> CoA + 2-Methylacetoacetyl-CoA in the cytosol. acetyl-CoA:propanoyl-CoA 2-C-acetyltransferase (EC 2.3.1.9, 2.3.1.16), encoded by NODE_1_1664645_1663482 or NODE_1_477156_478352.
- Acetyl-CoA + Butyryl-CoA <-> CoA + 3-Oxohexanoyl-CoA in the cytosol. butanoyl-CoA:acetyl-CoA C-butanoyltransferase (EC 2.3.1.9, 2.3.1.16), encoded by NODE_1_1664645_1663482 or NODE_1_477156_478349.
- NAD + (S)-Hydroxyhexanoyl-CoA <-> H+ + NADH + 3-Oxohexanoyl-CoA in the cytosol. (S)-Hydroxyhexanoyl-CoA:NAD+ oxidoreductase (EC 1.1.1.35), encoded by NODE_1_1842320_1841475 or NODE_1_2177099_2175297 or NODE_1_478629_479453.
- Acetyl-CoA + Octanoyl-CoA <-> CoA + 3-Oxodecanoyl-CoA in the cytosol. Octanoyl-CoA:acetyl-CoA C-acyltransferase (EC 2.3.1.9, 2.3.1.16), encoded by NODE_1_1664645_1663482 or NODE_1_477156_478352.
- NAD + (S)-Hydroxydecanoyl-CoA <-> H+ + NADH + 3-Oxodecanoyl-CoA in the cytosol. (S)-Hydroxydecanoyl-CoA:NAD+ oxidoreductase (EC 1.1.1.35), encoded by NODE_1_1842320_1841475 or NODE_1_2177099_2175297 or NODE_1_478629_479453.
- Acetyl-CoA + Myristoyl-CoA <-> CoA + 3-Oxopalmitoyl-CoA in the cytosol. myristoyl-CoA:acetylCoA C-myristoyltransferase (EC 2.3.1.9, 2.3.1.16), encoded by NODE_1_1664645_1663482 or NODE_1_477156_478352.
- NAD + (S)-3-Hydroxyhexadecanoyl-CoA <-> H+ + NADH + 3-Oxopalmitoyl-CoA in the cytosol. (S)-3-Hydroxyhexadecanoyl-CoA:NAD+ oxidoreductase (EC 1.1.1.35), encoded by NODE_1_1842320_1841475 or NODE_1_2177099_2175297 or NODE_1_478629_479453.
- Acetyl-CoA + Decanoyl-CoA <-> CoA + 3-Oxododecanoyl-CoA in the cytosol. Decanoyl-CoA:acetyl-CoA C-acyltransferase (EC 2.3.1.9, 2.3.1.16), encoded by NODE_1_1664645_1663482 or NODE_1_477156_478352.
- NAD + (S)-3-Hydroxydodecanoyl-CoA <-> H+ + NADH + 3-Oxododecanoyl-CoA in the cytosol. (S)-3-Hydroxydodecanoyl-CoA:NAD+ oxidoreductase (EC 1.1.1.35), encoded by NODE_1_1842320_1841475 or NODE_1_2177099_2175297 or NODE_1_478629_479453.
- Acetyl-CoA + Hexanoyl-CoA <-> CoA + 3-Oxooctanoyl-CoA in the cytosol. Hexanoyl-CoA:acetyl-CoA C-acyltransferase (EC 2.3.1.9, 2.3.1.16), encoded by NODE_1_1664645_1663482 or NODE_1_477156_478352.
- NAD + (S)-Hydroxyoctanoyl-CoA <-> H+ + NADH + 3-Oxooctanoyl-CoA in the cytosol. (S)-Hydroxyoctanoyl-CoA:NAD+ oxidoreductase (EC 1.1.1.35), encoded by NODE_1_1842320_1841475 or NODE_1_2177099_2175297 or NODE_1_478629_479453.
- CoA + Benzoyl acetyl-CoA <-> H+ + Acetyl-CoA + Benzoyl-CoA in the cytosol. rxn03796 (EC 2.3.1.9, 2.3.1.16), encoded by NODE_1_1664645_1663482 or NODE_1_477156_478352.
- Acetyl-CoA + Acyl-CoA <-> CoA + 3-Oxoacyl-CoA in the cytosol. Acyl-CoA:acetyl-CoA C-acyltransferase (EC 2.3.1.9, 2.3.1.16), encoded by NODE_1_1664645_1663482 or NODE_1_477156_478352.
- NAD + (S)-3-Hydroxyacyl-CoA <-> H+ + NADH + 3-Oxoacyl-CoA in the cytosol. (3S)-3-Hydroxyacyl-CoA:NAD+ oxidoreductase (EC 1.1.1.35), encoded by NODE_1_1842320_1841475 or NODE_1_2177099_2175297 or NODE_1_478629_479453.
- Acetyl-CoA + Lauroyl-CoA <-> CoA + 3-Oxotetradecanoyl-CoA in the cytosol. Lauroyl-CoA:acetyl-CoA C-acyltransferase (EC 2.3.1.9, 2.3.1.16), encoded by NODE_1_1664645_1663482 or NODE_1_477156_478352.
- H+ + NADH + 3-Oxotetradecanoyl-CoA -> NAD + (S)-3-Hydroxytetradecanoyl-CoA in the cytosol. (S)-3-Hydroxytetradecanoyl-CoA:NAD+ oxidoreductase (EC 1.1.1.35), encoded by NODE_1_1842320_1841475 or NODE_1_2177099_2175297 or NODE_1_478629_479453.
- Acetyl-CoA + OPC6-CoA <-> CoA + 3-Oxo-OPC8-CoA in the cytosol. rxn07681 (EC 2.3.1.9, 2.3.1.16), encoded by NODE_1_1664645_1663482 or NODE_1_477156_478352.
- NAD + 3-Hydroxy-OPC8-CoA <-> H+ + NADH + 3-Oxo-OPC8-CoA in the cytosol. rxn07680 (EC 1.1.1.35), encoded by NODE_1_1842320_1841475 or NODE_1_2177099_2175297 or NODE_1_478629_479453.
- Acetyl-CoA + OPC4-CoA <-> CoA + 3-Oxo-OPC6-CoA in the cytosol. rxn07685 (EC 2.3.1.9, 2.3.1.16), encoded by NODE_1_1664645_1663482 or NODE_1_477156_478352.
- NAD + 3-Hydroxy-OPC6-CoA <-> H+ + NADH + 3-Oxo-OPC6-CoA in the cytosol. rxn07684 (EC 1.1.1.35), encoded by NODE_1_1842320_1841475 or NODE_1_2177099_2175297 or NODE_1_478629_479453.
- Acetyl-CoA + (+)-7-Isojasmonic acid CoA <-> CoA + 3-Oxo-OPC4-CoA in the cytosol. rxn07689 (EC 2.3.1.9, 2.3.1.16), encoded by NODE_1_1664645_1663482 or NODE_1_477156_478352.
- NAD + 3-Hydroxy-OPC4-CoA <-> H+ + NADH + 3-Oxo-OPC4-CoA in the cytosol. rxn07688 (EC 1.1.1.35), encoded by NODE_1_1842320_1841475 or NODE_1_2177099_2175297 or NODE_1_478629_479453.
- Acetyl-CoA + (4Z,7Z,10Z,13Z,16Z,19Z)-Docosahexaenoyl-CoA <-> CoA + (6Z,9Z,12Z,15Z,18Z,21Z)-3-Oxotetracosahexa-6,9,12,15,18,21-enoyl-CoA in the cytosol. rxn07727 (EC 2.3.1.9, 2.3.1.16), encoded by NODE_1_1664645_1663482 or NODE_1_477156_478352.
- Acetyl-CoA + (4Z,7Z,10Z,13Z,16Z)-Docosapentaenoyl-CoA <-> CoA + (6Z,9Z,12Z,15Z,18Z)-3-Oxotetracosapenta-6,9,12,15,18-enoyl-CoA in the cytosol. rxn07743 (EC 2.3.1.9, 2.3.1.16), encoded by NODE_1_1664645_1663482 or NODE_1_477156_478352.
- CoA + 7-Methyl-3-oxo-6-octenoyl-CoA <-> Acetyl-CoA + 5-Methylhex-4-enoyl-CoA in the cytosol. 7-methyl-3-oxo-6-octenoyl-CoA:acetyl-CoA C-acyltransferase (EC 2.3.1.9, 2.3.1.16), encoded by NODE_1_1664645_1663482 or NODE_1_477156_478352.
- CoA + 5-Methyl-3-oxo-4-hexenoyl-CoA <-> H+ + Acetyl-CoA + Dimethylacryloyl-CoA in the cytosol. 3-methylcrotonyl-CoA:acetyl-CoA C-acyltransferase (EC 2.3.1.9, 2.3.1.16), encoded by NODE_1_1664645_1663482 or NODE_1_477156_478352.
- NAD + (S)-3-Hydroxybutyryl-CoA <-> H+ + NADH + Acetoacetyl-CoA in the cytosol. (S)-3-Hydroxybutanoyl-CoA:NAD+ oxidoreductase (EC 1.1.1.35), encoded by NODE_1_1842320_1841475 or NODE_1_478629_479453.
- NAD + 3alpha,7alpha,24-Trihydroxy-5beta-cholestanoyl-CoA <-> H+ + NADH + 3alpha,7alpha-Dihydroxy-5beta-24-oxocholestanoyl-CoA in the cytosol. 3alpha,7alpha,24-trihydroxy-5beta-cholestanoyl-CoA:NAD+ oxidoreductase (EC 1.1.1.35), encoded by NODE_1_1842320_1841475 or NODE_1_478629_479453.
- CoA + 3alpha,7alpha-Dihydroxy-5beta-24-oxocholestanoyl-CoA -> Propionyl-CoA + Chenodeoxyglycocholoyl-CoA in the cytosol. acetyl-CoA C-acyltransferase, putative / 3-ketoacyl-CoA thiolase, putative (EC 2.3.1.9, 2.3.1.16), encoded by NODE_1_1664645_1663482 or NODE_1_477156_478352.
- NAD + 3alpha,7alpha,12alpha,24-Tetrahydroxy-5beta-cholestanoyl-CoA <-> H+ + NADH + 3alpha,7alpha,12alpha-Trihydroxy-5beta-24-oxocholestanoyl-CoA in the cytosol. 3alpha,7alpha,12alpha,24-tetrahydroxy-5beta-cholestanoyl-CoA:NAD+ oxidoreductase (EC 1.1.1.35), encoded by NODE_1_1842320_1841475 or NODE_1_478629_479453.
- NAD + (24R,25R)-3alpha,7alpha,12alpha,24-Tetrahydroxy-5beta-cholestan-26- oyl-CoA <-> H+ + NADH + 3alpha,7alpha,12alpha-Trihydroxy-5beta-24-oxocholestanoyl-CoA in the cytosol. 3alpha,7alpha,12alpha,24-tetrahydroxy-5beta-cholestanoyl-CoA:NAD+ oxidoreductase (EC 1.1.1.35), encoded by NODE_1_1842320_1841475 or NODE_1_478629_479453.
- NAD + (Hydroxymethylphenyl)succinyl-CoA <-> H+ + NADH + Benzoylsuccinyl-CoA in the cytosol. (3S)-3-Hydroxyacyl-CoA:NAD+ oxidoreductase (EC 1.1.1.35), encoded by NODE_1_1842320_1841475 or NODE_1_478629_479453.
- H+ + NADH + 3-Oxoadipyl-CoA -> NAD + (3S)-3-Hydroxyadipyl-CoA in the cytosol. (S)-3-hydroxyacyl-CoA:NAD+ oxidoreductase (EC 1.1.1.35), encoded by NODE_1_1842320_1841475 or NODE_1_478629_479453.
- NAD + 3-Hydroxy-5-methylhex-4-enoyl-CoA <-> H+ + NADH + 5-Methyl-3-oxo-4-hexenoyl-CoA in the cytosol. 3-hydroxy-5-methylhex-4-enoyl-CoA:NAD+ oxidoreductase (EC 1.1.1.35), encoded by NODE_1_1842320_1841475 or NODE_1_478629_479453.
- NAD + (S)-3-Hydroxyoctadecanoyl-CoA -> H+ + NADH + 3-Oxostearoyl-CoA in the cytosol. 3-hydroxyacyl-CoA dehydrogenase (3-oxooctadecanoyl-CoA) (EC 1.1.1.35), encoded by NODE_1_1842320_1841475 or NODE_1_478629_479453.
- CoA + 3-Oxostearoyl-CoA -> H+ + Acetyl-CoA + Palmitoyl-CoA in the cytosol. 3-ketoacyl-CoA thiolase (EC 2.3.1.9, 2.3.1.16), encoded by NODE_1_1664645_1663482 or NODE_1_477156_478352.
- NAD + (2R)-3-hydroxy-2-methylpropanoate <-> H+ + NADH + (2S)-2-methyl-3-oxopropanoate in the cytosol. 3-Hydroxy-2-methylpropanoate:NAD+ oxidoreductase (EC 1.1.1.35), encoded by NODE_1_1842320_1841475 or NODE_1_478629_479453.

Genes: NODE_1_1664645_1663482, NODE_1_477156_478349, NODE_1_477156_478352, NODE_1_1842320_1841475, NODE_1_478629_479453, NODE_1_2177099_2175297

Subsystem: androstenedione degradation